AGORA2 Campylobacter jejuni subsp jejuni 81116: Pyrimidine catabolism
Organism: Campylobacter jejuni subsp jejuni 81116
9 reactions and 7 genes.

reaction | equation | compartment | EC | gene rule | PMID
ATP:2-deoxy-5-hydroxymethylcytidine-5-diphosphate phosphotransferase | 2-Deoxy-5-hydroxymethylcytidine-5-diphosphate + ATP <=> 2-Deoxy-5-hydroxymethylcytidine-5-triphosphate + ADP | cytosol | - | WP_002854376.1 | -
Cytidine Deaminase | Cytidine + Water + proton => Ammonium + Uridine | cytosol | 3.5.4.5 | C8J_RS04150 | -
Deoxycytidine Deaminase | Deoxycytidine + Water + proton => Deoxyuridine + Ammonium | cytosol | 3.5.4.5 | C8J_RS04150 | -
Dihydropyrimidinase (5, 6-Dihydrouracil) | 5,6-dihydrouracil + Water => N-carbamoyl-beta-alaninate + proton | cytosol | 3.5.2.2 | C8J_RS01430 | -
DUTP Diphosphatase | dUTP + Water => dUMP + proton + Diphosphate | cytosol | 3.6.1.-, 3.6.1.23, 3.6.1.9 | WP_002866361.1 or C8J_RS01005 | -
5-Nucleotidase (dUMP) | dUMP + Water => Deoxyuridine + hydrogenphosphate | cytosol | 3.1.3.5, 3.1.3.89 | C8J_RS01400 | -
5, 6-Dihydrouracil:NAD+ Oxidoreductase | 5,6-dihydrouracil + Nicotinamide adenine dinucleotide => proton + Nicotinamide adenine dinucleotide - reduced + uracil | cytosol | 1.3.1.1 | WP_002851653.1 | -
5, 6-Dihydrothymine:NAD+ Oxidoreductase | proton + Nicotinamide adenine dinucleotide - reduced + Thymine => 5,6-dihydrothymine + Nicotinamide adenine dinucleotide | cytosol | 1.3.1.1 | WP_002851653.1 | -
Dihydropyrimidinase (Dihydrothymine) | 5,6-dihydrothymine + Water => 3-Ureidoisobutyrate + proton | cytosol | 3.5.2.2 | C8J_RS01430 | -